Transport in Saccharomyces cerevisiae S288C (part 36 of 38)
Subsystem of ecYeast9-integrated (HanhanXioyoge/ECOMAP), a genome-scale metabolic model of Saccharomyces cerevisiae S288C. It holds 5252 reactions and 573 genes.
The model file names no subsystems; reactions are grouped by the subsystem or pathway that their identifiers have in BiGG, VMH, KEGG or MetaCyc, so a group may be only a fragment of its pathway.

4640. uridylate kinase (dUMP), EC 2.7.4.14
   ATP [nucleus] + dUMP [nucleus] + 1.09832 prot_P15700 [cytoplasm] => ADP [nucleus] + dUDP [nucleus]
   Genes: URA6 [YKL024C]

4641. (R)-mevalonate transport
   (R)-mevalonate [extracellular] + 1.47462 prot_P53943 [cytoplasm] => (R)-mevalonate [cytoplasm]
   Genes: AQR1 [YNL065W]

4642. (R)-mevalonate transport (reversible)
   (R)-mevalonate [cytoplasm] + 1.47462 prot_P53943 [cytoplasm] => (R)-mevalonate [extracellular]
   Genes: AQR1 [YNL065W]

4643. (R)-mevalonate transport
   (R)-mevalonate [extracellular] + 1.56676 prot_P36035 [cytoplasm] => (R)-mevalonate [cytoplasm]
   Genes: JEN1 [YKL217W]

4644. (R)-mevalonate transport (reversible)
   (R)-mevalonate [cytoplasm] + 1.56676 prot_P36035 [cytoplasm] => (R)-mevalonate [extracellular]
   Genes: JEN1 [YKL217W]

4645. (R,R)-butanediol transport
   (R,R)-2,3-butanediol [cytoplasm] => (R,R)-2,3-butanediol [extracellular]

4646. (R,R)-butanediol transport (reversible)
   (R,R)-2,3-butanediol [extracellular] => (R,R)-2,3-butanediol [cytoplasm]

4647. 3-hexaprenyl-4,5-dihydroxybenzoate transport
   3-hexaprenyl-4,5-dihydroxybenzoic acid [cytoplasm] => 3-hexaprenyl-4,5-dihydroxybenzoic acid [mitochondrion]

4648. 3-hexaprenyl-4,5-dihydroxybenzoate transport (reversible)
   3-hexaprenyl-4,5-dihydroxybenzoic acid [mitochondrion] => 3-hexaprenyl-4,5-dihydroxybenzoic acid [cytoplasm]

4649. 5-formyltetrahydrofolic acid transport
   5-formyltetrahydrofolic acid [extracellular] => 5-formyltetrahydrofolic acid [cytoplasm]

4650. 5-formyltetrahydrofolic acid transport (reversible)
   5-formyltetrahydrofolic acid [cytoplasm] => 5-formyltetrahydrofolic acid [extracellular]

4651. 8-Amino-7-oxononanoate transport
   8-amino-7-oxononanoate [extracellular] + H+ [extracellular] + 1.40985 prot_P53744 [cytoplasm] => 8-amino-7-oxononanoate [cytoplasm] + H+ [cytoplasm]
   Genes: BIO5 [YNR056C]

4652. 8-Amino-7-oxononanoate transport (reversible)
   8-amino-7-oxononanoate [cytoplasm] + H+ [cytoplasm] + 1.40985 prot_P53744 [cytoplasm] => 8-amino-7-oxononanoate [extracellular] + H+ [extracellular]
   Genes: BIO5 [YNR056C]

4653. ethanolamine transport
   ethanolamine [extracellular] + 1.40145 prot_P19807 [cytoplasm] => ethanolamine [cytoplasm]
   Genes: HNM1 [YGL077C]

4654. ethanolamine transport (reversible)
   ethanolamine [cytoplasm] + 1.40145 prot_P19807 [cytoplasm] => ethanolamine [extracellular]
   Genes: HNM1 [YGL077C]

4655. folic acid transport
   folate [extracellular] => folate [cytoplasm]

4656. folic acid transport (reversible)
   folate [cytoplasm] => folate [extracellular]

4657. isopentenyl diphosphate transport
   isopentenyl diphosphate [cytoplasm] => isopentenyl diphosphate [mitochondrion]

4658. isopentenyl diphosphate transport (reversible)
   isopentenyl diphosphate [mitochondrion] => isopentenyl diphosphate [cytoplasm]

4659. L-arganine transport
   H+ [extracellular] + L-arginine [extracellular] + 1.48566 prot_P04817 [cytoplasm] => H+ [cytoplasm] + L-arginine [cytoplasm]
   Genes: CAN1 [YEL063C]

4660. L-arganine transport (reversible)
   H+ [cytoplasm] + L-arginine [cytoplasm] + 1.48566 prot_P04817 [cytoplasm] => H+ [extracellular] + L-arginine [extracellular]
   Genes: CAN1 [YEL063C]

4661. L-arganine transport
   H+ [extracellular] + L-arginine [extracellular] + 1.48275 prot_P19145 [cytoplasm] => H+ [cytoplasm] + L-arginine [cytoplasm]
   Genes: GAP1 [YKR039W]

4662. L-arganine transport (reversible)
   H+ [cytoplasm] + L-arginine [cytoplasm] + 1.48275 prot_P19145 [cytoplasm] => H+ [extracellular] + L-arginine [extracellular]
   Genes: GAP1 [YKR039W]

4663. L-arganine transport
   H+ [extracellular] + L-arginine [extracellular] + 1.44566 prot_P38971 [cytoplasm] => H+ [cytoplasm] + L-arginine [cytoplasm]
   Genes: ALP1 [YNL270C]

4664. L-arganine transport (reversible)
   H+ [cytoplasm] + L-arginine [cytoplasm] + 1.44566 prot_P38971 [cytoplasm] => H+ [extracellular] + L-arginine [extracellular]
   Genes: ALP1 [YNL270C]

4665. L-arganine transport
   H+ [vacuole] + L-arginine [cytoplasm] + 0.787556 prot_Q12010 [cytoplasm] => H+ [cytoplasm] + L-arginine [vacuole]
   Genes: YPQ1 [YOL092W]

4666. Probable vacuolar amino acid transporter YPQ3 (PQ-loop repeat-containing protein 3) (Protein RTC2) (Restriction of telomere capping protein 2)
   L-arginine [vacuole] + 0.756481 prot_P38279 [cytoplasm] => L-arginine [cytoplasm]
   Genes: RTC2 [YBR147W]

4667. L-arganine transport
   H+ [vacuole] + L-arginine [cytoplasm] + 1.16705 prot_P38358 [cytoplasm] => H+ [cytoplasm] + L-arginine [vacuole]
   Genes: VBA2 [YBR293W]

4668. Probable vacuolar amino acid transporter YPQ3 (PQ-loop repeat-containing protein 3) (Protein RTC2) (Restriction of telomere capping protein 2)
   L-arginine [vacuole] + 0.794467 prot_Q06328 [cytoplasm] => L-arginine [cytoplasm]
   Genes: YPQ2 [YDR352W]

4669. arginine transport
   H+ [cytoplasm] + L-arginine [cytoplasm] + 0.756481 prot_P38279 [cytoplasm] => H+ [mitochondrion] + L-arginine [mitochondrion]
   Genes: RTC2 [YBR147W]

4670. Probable vacuolar amino acid transporter YPQ3 (PQ-loop repeat-containing protein 3) (Protein RTC2) (Restriction of telomere capping protein 2) (reversible)
   L-arginine [cytoplasm] + 0.756481 prot_P38279 [cytoplasm] => L-arginine [vacuole]
   Genes: RTC2 [YBR147W]

4671. Probable vacuolar amino acid transporter YPQ3 (PQ-loop repeat-containing protein 3) (Protein RTC2) (Restriction of telomere capping protein 2) (reversible)
   L-arginine [cytoplasm] + 0.794467 prot_Q06328 [cytoplasm] => L-arginine [vacuole]
   Genes: YPQ2 [YDR352W]

4672. L-asparagine transport
   H+ [extracellular] + L-asparagine [extracellular] + 1.57342 prot_P25376 [cytoplasm] => H+ [cytoplasm] + L-asparagine [cytoplasm]
   Genes: AGP1 [YCL025C]

4673. L-asparagine transport (reversible)
   H+ [cytoplasm] + L-asparagine [cytoplasm] + 1.57342 prot_P25376 [cytoplasm] => H+ [extracellular] + L-asparagine [extracellular]
   Genes: AGP1 [YCL025C]

4674. L-asparagine transport
   H+ [extracellular] + L-asparagine [extracellular] + 1.6621 prot_P48813 [cytoplasm] => H+ [cytoplasm] + L-asparagine [cytoplasm]
   Genes: GNP1 [YDR508C]

4675. L-asparagine transport (reversible)
   H+ [cytoplasm] + L-asparagine [cytoplasm] + 1.6621 prot_P48813 [cytoplasm] => H+ [extracellular] + L-asparagine [extracellular]
   Genes: GNP1 [YDR508C]

4676. L-asparagine transport
   H+ [extracellular] + L-asparagine [extracellular] + 1.48275 prot_P19145 [cytoplasm] => H+ [cytoplasm] + L-asparagine [cytoplasm]
   Genes: GAP1 [YKR039W]

4677. L-asparagine transport (reversible)
   H+ [cytoplasm] + L-asparagine [cytoplasm] + 1.48275 prot_P19145 [cytoplasm] => H+ [extracellular] + L-asparagine [extracellular]
   Genes: GAP1 [YKR039W]

4678. L-asparagine transport
   H+ [extracellular] + L-asparagine [extracellular] + 1.53787 prot_P53388 [cytoplasm] => H+ [cytoplasm] + L-asparagine [cytoplasm]
   Genes: DIP5 [YPL265W]

4679. L-asparagine transport (reversible)
   H+ [cytoplasm] + L-asparagine [cytoplasm] + 1.53787 prot_P53388 [cytoplasm] => H+ [extracellular] + L-asparagine [extracellular]
   Genes: DIP5 [YPL265W]

4680. L-asparagine transport
   H+ [vacuole] + L-asparagine [cytoplasm] + 1.47575 prot_P47082 [cytoplasm] => H+ [cytoplasm] + L-asparagine [vacuole]
   Genes: AVT1 [YJR001W]

4681. L-aspartate transport
   H+ [vacuole] + L-asparagine [vacuole] + 1.70413 prot_P36062 [cytoplasm] => H+ [cytoplasm] + L-asparagine [cytoplasm]
   Genes: AVT3 [YKL146W]

4682. asparagine transport
   L-asparagine [cytoplasm] + 1.6621 prot_P48813 [cytoplasm] => L-asparagine [mitochondrion]
   Genes: GNP1 [YDR508C]

4683. L-aspartate transport
   H+ [vacuole] + L-asparagine [vacuole] + 1.80727 prot_P50944 [cytoplasm] => H+ [cytoplasm] + L-asparagine [cytoplasm]
   Genes: AVT4 [YNL101W]

4684. L-cystine transport
   H+ [extracellular] + L-cysteine [extracellular] + 1.53047 prot_P38084 [cytoplasm] => H+ [cytoplasm] + L-cysteine [cytoplasm]
   Genes: BAP2 [YBR068C]

4685. L-cystine transport (reversible)
   H+ [cytoplasm] + L-cysteine [cytoplasm] + 1.53047 prot_P38084 [cytoplasm] => H+ [extracellular] + L-cysteine [extracellular]
   Genes: BAP2 [YBR068C]

4686. L-cystine transport
   H+ [extracellular] + L-cysteine [extracellular] + 1.5528 prot_P38085 [cytoplasm] => H+ [cytoplasm] + L-cysteine [cytoplasm]
   Genes: TAT1 [YBR069C]

4687. L-cystine transport (reversible)
   H+ [cytoplasm] + L-cysteine [cytoplasm] + 1.5528 prot_P38085 [cytoplasm] => H+ [extracellular] + L-cysteine [extracellular]
   Genes: TAT1 [YBR069C]

4688. L-cystine transport
   H+ [extracellular] + L-cysteine [extracellular] + 1.57342 prot_P25376 [cytoplasm] => H+ [cytoplasm] + L-cysteine [cytoplasm]
   Genes: AGP1 [YCL025C]

4689. L-cystine transport (reversible)
   H+ [cytoplasm] + L-cysteine [cytoplasm] + 1.57342 prot_P25376 [cytoplasm] => H+ [extracellular] + L-cysteine [extracellular]
   Genes: AGP1 [YCL025C]

4690. L-cystine transport
   H+ [extracellular] + L-cysteine [extracellular] + 1.52134 prot_P41815 [cytoplasm] => H+ [cytoplasm] + L-cysteine [cytoplasm]
   Genes: BAP3 [YDR046C]

4691. L-cystine transport (reversible)
   H+ [cytoplasm] + L-cysteine [cytoplasm] + 1.52134 prot_P41815 [cytoplasm] => H+ [extracellular] + L-cysteine [extracellular]
   Genes: BAP3 [YDR046C]

4692. L-cystine transport
   H+ [extracellular] + L-cysteine [extracellular] + 1.6621 prot_P48813 [cytoplasm] => H+ [cytoplasm] + L-cysteine [cytoplasm]
   Genes: GNP1 [YDR508C]

4693. L-cystine transport (reversible)
   H+ [cytoplasm] + L-cysteine [cytoplasm] + 1.6621 prot_P48813 [cytoplasm] => H+ [extracellular] + L-cysteine [extracellular]
   Genes: GNP1 [YDR508C]

4694. L-cystine transport
   H+ [extracellular] + L-cysteine [extracellular] + 1.48275 prot_P19145 [cytoplasm] => H+ [cytoplasm] + L-cysteine [cytoplasm]
   Genes: GAP1 [YKR039W]

4695. L-cystine transport (reversible)
   H+ [cytoplasm] + L-cysteine [cytoplasm] + 1.48275 prot_P19145 [cytoplasm] => H+ [extracellular] + L-cysteine [extracellular]
   Genes: GAP1 [YKR039W]

4696. L-cystine transport
   H+ [extracellular] + L-cysteine [extracellular] + 1.47706 prot_P38967 [cytoplasm] => H+ [cytoplasm] + L-cysteine [cytoplasm]
   Genes: TAT2 [YOL020W]

4697. L-cystine transport (reversible)
   H+ [cytoplasm] + L-cysteine [cytoplasm] + 1.47706 prot_P38967 [cytoplasm] => H+ [extracellular] + L-cysteine [extracellular]
   Genes: TAT2 [YOL020W]

4698. L-glutamine transport
   H+ [vacuole] + L-glutamine [cytoplasm] + 1.47575 prot_P47082 [cytoplasm] => H+ [cytoplasm] + L-glutamine [vacuole]
   Genes: AVT1 [YJR001W]

4699. L-glutamine transport
   H+ [vacuole] + L-glutamine [vacuole] + 1.70413 prot_P36062 [cytoplasm] => H+ [cytoplasm] + L-glutamine [cytoplasm]
   Genes: AVT3 [YKL146W]

4700. L-glutamine transport (reversible)
   H+ [cytoplasm] + L-glutamine [cytoplasm] + 1.57342 prot_P25376 [cytoplasm] => H+ [extracellular] + L-glutamine [extracellular]
   Genes: AGP1 [YCL025C]

4701. L-glutamine transport
   H+ [extracellular] + L-glutamine [extracellular] + 1.57342 prot_P25376 [cytoplasm] => H+ [cytoplasm] + L-glutamine [cytoplasm]
   Genes: AGP1 [YCL025C]

4702. L-glutamine transport (reversible)
   H+ [cytoplasm] + L-glutamine [cytoplasm] + 1.6621 prot_P48813 [cytoplasm] => H+ [extracellular] + L-glutamine [extracellular]
   Genes: GNP1 [YDR508C]

4703. L-glutamine transport
   H+ [extracellular] + L-glutamine [extracellular] + 1.6621 prot_P48813 [cytoplasm] => H+ [cytoplasm] + L-glutamine [cytoplasm]
   Genes: GNP1 [YDR508C]

4704. L-glutamine transport (reversible)
   H+ [cytoplasm] + L-glutamine [cytoplasm] + 1.48275 prot_P19145 [cytoplasm] => H+ [extracellular] + L-glutamine [extracellular]
   Genes: GAP1 [YKR039W]

4705. L-glutamine transport
   H+ [extracellular] + L-glutamine [extracellular] + 1.48275 prot_P19145 [cytoplasm] => H+ [cytoplasm] + L-glutamine [cytoplasm]
   Genes: GAP1 [YKR039W]

4706. L-glutamine transport (reversible)
   H+ [cytoplasm] + L-glutamine [cytoplasm] + 1.53787 prot_P53388 [cytoplasm] => H+ [extracellular] + L-glutamine [extracellular]
   Genes: DIP5 [YPL265W]

4707. L-glutamine transport
   H+ [extracellular] + L-glutamine [extracellular] + 1.53787 prot_P53388 [cytoplasm] => H+ [cytoplasm] + L-glutamine [cytoplasm]
   Genes: DIP5 [YPL265W]

4708. L-glutamine transport
   L-glutamine [cytoplasm] => L-glutamine [nucleus]

4709. L-glutamine transport (reversible)
   L-glutamine [nucleus] => L-glutamine [cytoplasm]

4710. L-glutamine transport
   L-glutamine [cytoplasm] => L-glutamine [mitochondrion]

4711. L-glutamine transport (reversible)
   L-glutamine [mitochondrion] => L-glutamine [cytoplasm]

4712. L-glutamine transport
   H+ [vacuole] + L-glutamine [vacuole] + 1.80727 prot_P50944 [cytoplasm] => H+ [cytoplasm] + L-glutamine [cytoplasm]
   Genes: AVT4 [YNL101W]

4713. L-histidine transport, vacuolar
   H+ [vacuole] + L-histidine [cytoplasm] + 0.787556 prot_Q12010 [cytoplasm] => H+ [cytoplasm] + L-histidine [vacuole]
   Genes: YPQ1 [YOL092W]

4714. Probable vacuolar amino acid transporter YPQ3 (PQ-loop repeat-containing protein 3) (Protein RTC2) (Restriction of telomere capping protein 2)
   L-histidine [vacuole] + 0.756481 prot_P38279 [cytoplasm] => L-histidine [cytoplasm]
   Genes: RTC2 [YBR147W]

4715. L-histidine transport, vacuolar
   H+ [vacuole] + L-histidine [cytoplasm] + 1.16705 prot_P38358 [cytoplasm] => H+ [cytoplasm] + L-histidine [vacuole]
   Genes: VBA2 [YBR293W]

4716. Probable vacuolar amino acid transporter YPQ3 (PQ-loop repeat-containing protein 3) (Protein RTC2) (Restriction of telomere capping protein 2)
   L-histidine [vacuole] + 0.794467 prot_Q06328 [cytoplasm] => L-histidine [cytoplasm]
   Genes: YPQ2 [YDR352W]

4717. L-histidine transport, vacuolar
   H+ [vacuole] + L-histidine [cytoplasm] + 1.13426 prot_P25594 [cytoplasm] => H+ [cytoplasm] + L-histidine [vacuole]
   Genes: VBA3 [YCL069W]

4718. L-histidine transport, vacuolar
   H+ [vacuole] + L-histidine [cytoplasm] + 1.41463 prot_Q04301 [cytoplasm] => H+ [cytoplasm] + L-histidine [vacuole]
   Genes: VBA1 [YMR088C]

4719. L-histidine transport (reversible)
   H+ [cytoplasm] + L-histidine [cytoplasm] + 1.5528 prot_P38085 [cytoplasm] => H+ [extracellular] + L-histidine [extracellular]
   Genes: TAT1 [YBR069C]

4720. L-histidine transport
   H+ [extracellular] + L-histidine [extracellular] + 1.5528 prot_P38085 [cytoplasm] => H+ [cytoplasm] + L-histidine [cytoplasm]
   Genes: TAT1 [YBR069C]

4721. L-histidine transport (reversible)
   H+ [cytoplasm] + L-histidine [cytoplasm] + 1.49065 prot_P06775 [cytoplasm] => H+ [extracellular] + L-histidine [extracellular]
   Genes: HIP1 [YGR191W]

4722. L-histidine transport
   H+ [extracellular] + L-histidine [extracellular] + 1.49065 prot_P06775 [cytoplasm] => H+ [cytoplasm] + L-histidine [cytoplasm]
   Genes: HIP1 [YGR191W]

4723. L-histidine transport (reversible)
   H+ [cytoplasm] + L-histidine [cytoplasm] + 1.48275 prot_P19145 [cytoplasm] => H+ [extracellular] + L-histidine [extracellular]
   Genes: GAP1 [YKR039W]

4724. L-histidine transport
   H+ [extracellular] + L-histidine [extracellular] + 1.48275 prot_P19145 [cytoplasm] => H+ [cytoplasm] + L-histidine [cytoplasm]
   Genes: GAP1 [YKR039W]

4725. L-histidine transport, mitochondrial
   L-histidine [cytoplasm] + 0.756481 prot_P38279 [cytoplasm] => L-histidine [mitochondrion]
   Genes: RTC2 [YBR147W]

4726. Probable vacuolar amino acid transporter YPQ3 (PQ-loop repeat-containing protein 3) (Protein RTC2) (Restriction of telomere capping protein 2) (reversible)
   L-histidine [cytoplasm] + 0.756481 prot_P38279 [cytoplasm] => L-histidine [vacuole]
   Genes: RTC2 [YBR147W]

4727. Probable vacuolar amino acid transporter YPQ3 (PQ-loop repeat-containing protein 3) (Protein RTC2) (Restriction of telomere capping protein 2) (reversible)
   L-histidine [cytoplasm] + 0.794467 prot_Q06328 [cytoplasm] => L-histidine [vacuole]
   Genes: YPQ2 [YDR352W]

4728. L-lysine transport
   H+ [vacuole] + L-lysine [cytoplasm] + 0.787556 prot_Q12010 [cytoplasm] => H+ [cytoplasm] + L-lysine [vacuole]
   Genes: YPQ1 [YOL092W]

4729. Probable vacuolar amino acid transporter YPQ3 (PQ-loop repeat-containing protein 3) (Protein RTC2) (Restriction of telomere capping protein 2)
   L-lysine [vacuole] + 0.756481 prot_P38279 [cytoplasm] => L-lysine [cytoplasm]
   Genes: RTC2 [YBR147W]

4730. L-lysine transport
   H+ [vacuole] + L-lysine [cytoplasm] + 1.16705 prot_P38358 [cytoplasm] => H+ [cytoplasm] + L-lysine [vacuole]
   Genes: VBA2 [YBR293W]

4731. Probable vacuolar amino acid transporter YPQ3 (PQ-loop repeat-containing protein 3) (Protein RTC2) (Restriction of telomere capping protein 2)
   L-lysine [vacuole] + 0.794467 prot_Q06328 [cytoplasm] => L-lysine [cytoplasm]
   Genes: YPQ2 [YDR352W]

4732. L-lysine transport
   H+ [vacuole] + L-lysine [cytoplasm] + 1.13426 prot_P25594 [cytoplasm] => H+ [cytoplasm] + L-lysine [vacuole]
   Genes: VBA3 [YCL069W]

4733. L-lysine transport
   H+ [vacuole] + L-lysine [cytoplasm] + 1.41463 prot_Q04301 [cytoplasm] => H+ [cytoplasm] + L-lysine [vacuole]
   Genes: VBA1 [YMR088C]

4734. L-lysine transport (reversible)
   H+ [cytoplasm] + L-lysine [cytoplasm] + 1.48275 prot_P19145 [cytoplasm] => H+ [extracellular] + L-lysine [extracellular]
   Genes: GAP1 [YKR039W]

4735. L-lysine transport
   H+ [extracellular] + L-lysine [extracellular] + 1.48275 prot_P19145 [cytoplasm] => H+ [cytoplasm] + L-lysine [cytoplasm]
   Genes: GAP1 [YKR039W]

4736. L-lysine transport (reversible)
   H+ [cytoplasm] + L-lysine [cytoplasm] + 1.53771 prot_P32487 [cytoplasm] => H+ [extracellular] + L-lysine [extracellular]
   Genes: LYP1 [YNL268W]

4737. L-lysine transport
   H+ [extracellular] + L-lysine [extracellular] + 1.53771 prot_P32487 [cytoplasm] => H+ [cytoplasm] + L-lysine [cytoplasm]
   Genes: LYP1 [YNL268W]

4738. lysine transport
   L-lysine [cytoplasm] + 0.756481 prot_P38279 [cytoplasm] => L-lysine [mitochondrion]
   Genes: RTC2 [YBR147W]

4739. Probable vacuolar amino acid transporter YPQ3 (PQ-loop repeat-containing protein 3) (Protein RTC2) (Restriction of telomere capping protein 2) (reversible)
   L-lysine [cytoplasm] + 0.756481 prot_P38279 [cytoplasm] => L-lysine [vacuole]
   Genes: RTC2 [YBR147W]

4740. Probable vacuolar amino acid transporter YPQ3 (PQ-loop repeat-containing protein 3) (Protein RTC2) (Restriction of telomere capping protein 2) (reversible)
   L-lysine [cytoplasm] + 0.794467 prot_Q06328 [cytoplasm] => L-lysine [vacuole]
   Genes: YPQ2 [YDR352W]

4741. L-phenylalanine transport
   H+ [extracellular] + L-phenylalanine [extracellular] + 1.53047 prot_P38084 [cytoplasm] => H+ [cytoplasm] + L-phenylalanine [cytoplasm]
   Genes: BAP2 [YBR068C]

4742. L-phenylalanine transport (reversible)
   H+ [cytoplasm] + L-phenylalanine [cytoplasm] + 1.53047 prot_P38084 [cytoplasm] => H+ [extracellular] + L-phenylalanine [extracellular]
   Genes: BAP2 [YBR068C]

4743. L-phenylalanine transport
   H+ [extracellular] + L-phenylalanine [extracellular] + 1.57342 prot_P25376 [cytoplasm] => H+ [cytoplasm] + L-phenylalanine [cytoplasm]
   Genes: AGP1 [YCL025C]

4744. L-phenylalanine transport (reversible)
   H+ [cytoplasm] + L-phenylalanine [cytoplasm] + 1.57342 prot_P25376 [cytoplasm] => H+ [extracellular] + L-phenylalanine [extracellular]
   Genes: AGP1 [YCL025C]

4745. L-phenylalanine transport
   H+ [extracellular] + L-phenylalanine [extracellular] + 1.52134 prot_P41815 [cytoplasm] => H+ [cytoplasm] + L-phenylalanine [cytoplasm]
   Genes: BAP3 [YDR046C]

4746. L-phenylalanine transport (reversible)
   H+ [cytoplasm] + L-phenylalanine [cytoplasm] + 1.52134 prot_P41815 [cytoplasm] => H+ [extracellular] + L-phenylalanine [extracellular]
   Genes: BAP3 [YDR046C]

4747. L-phenylalanine transport
   H+ [extracellular] + L-phenylalanine [extracellular] + 1.48275 prot_P19145 [cytoplasm] => H+ [cytoplasm] + L-phenylalanine [cytoplasm]
   Genes: GAP1 [YKR039W]

4748. L-phenylalanine transport (reversible)
   H+ [cytoplasm] + L-phenylalanine [cytoplasm] + 1.48275 prot_P19145 [cytoplasm] => H+ [extracellular] + L-phenylalanine [extracellular]
   Genes: GAP1 [YKR039W]

4749. L-phenylalanine transport
   H+ [extracellular] + L-phenylalanine [extracellular] + 1.47706 prot_P38967 [cytoplasm] => H+ [cytoplasm] + L-phenylalanine [cytoplasm]
   Genes: TAT2 [YOL020W]

4750. L-phenylalanine transport (reversible)
   H+ [cytoplasm] + L-phenylalanine [cytoplasm] + 1.47706 prot_P38967 [cytoplasm] => H+ [extracellular] + L-phenylalanine [extracellular]
   Genes: TAT2 [YOL020W]

4751. phenylalanine transport
   L-phenylalanine [cytoplasm] => L-phenylalanine [mitochondrion]

4752. L-proline transport
   H+ [extracellular] + L-proline [extracellular] + 1.48275 prot_P19145 [cytoplasm] => H+ [cytoplasm] + L-proline [cytoplasm]
   Genes: GAP1 [YKR039W]

4753. L-proline transport (reversible)
   H+ [cytoplasm] + L-proline [cytoplasm] + 1.48275 prot_P19145 [cytoplasm] => H+ [extracellular] + L-proline [extracellular]
   Genes: GAP1 [YKR039W]

4754. L-proline transport
   H+ [extracellular] + L-proline [extracellular] + 1.55348 prot_P15380 [cytoplasm] => H+ [cytoplasm] + L-proline [cytoplasm]
   Genes: PUT4 [YOR348C]

4755. L-proline transport (reversible)
   H+ [cytoplasm] + L-proline [cytoplasm] + 1.55348 prot_P15380 [cytoplasm] => H+ [extracellular] + L-proline [extracellular]
   Genes: PUT4 [YOR348C]

4756. L-proline transport
   L-proline [cytoplasm] => L-proline [mitochondrion]

4757. L-proline transport (reversible)
   L-proline [mitochondrion] => L-proline [cytoplasm]

4758. L-proline:tRNA(Pro) ligase (AMP-forming), EC 6.1.1.15
   ATP [mitochondrion] + L-proline [mitochondrion] + tRNA(Pro) [mitochondrion] + 3.26786 prot_P39965 [cytoplasm] => AMP [mitochondrion] + diphosphate [mitochondrion] + Pro-tRNA(Pro) [mitochondrion]
   Genes: AIM10 [YER087W]

4759. L-threonine transport
   H+ [extracellular] + L-threonine [extracellular] + 1.57342 prot_P25376 [cytoplasm] => H+ [cytoplasm] + L-threonine [cytoplasm]
   Genes: AGP1 [YCL025C]

4760. L-threonine transport (reversible)
   H+ [cytoplasm] + L-threonine [cytoplasm] + 1.57342 prot_P25376 [cytoplasm] => H+ [extracellular] + L-threonine [extracellular]
   Genes: AGP1 [YCL025C]

4761. L-threonine transport
   H+ [extracellular] + L-threonine [extracellular] + 1.6621 prot_P48813 [cytoplasm] => H+ [cytoplasm] + L-threonine [cytoplasm]
   Genes: GNP1 [YDR508C]

4762. L-threonine transport (reversible)
   H+ [cytoplasm] + L-threonine [cytoplasm] + 1.6621 prot_P48813 [cytoplasm] => H+ [extracellular] + L-threonine [extracellular]
   Genes: GNP1 [YDR508C]

4763. L-threonine transport
   H+ [extracellular] + L-threonine [extracellular] + 1.48275 prot_P19145 [cytoplasm] => H+ [cytoplasm] + L-threonine [cytoplasm]
   Genes: GAP1 [YKR039W]

4764. L-threonine transport (reversible)
   H+ [cytoplasm] + L-threonine [cytoplasm] + 1.48275 prot_P19145 [cytoplasm] => H+ [extracellular] + L-threonine [extracellular]
   Genes: GAP1 [YKR039W]

4765. threonine transport
   L-threonine [cytoplasm] + 1.6621 prot_P48813 [cytoplasm] => L-threonine [mitochondrion]
   Genes: GNP1 [YDR508C]

4766. L-threonine transport, vacuoluar
   L-threonine [cytoplasm] => L-threonine [vacuole]

4767. L-threonine transport, vacuoluar (reversible)
   L-threonine [vacuole] => L-threonine [cytoplasm]

4768. L-tryptophan transport
   H+ [extracellular] + L-tryptophan [extracellular] + 1.53047 prot_P38084 [cytoplasm] => H+ [cytoplasm] + L-tryptophan [cytoplasm]
   Genes: BAP2 [YBR068C]

4769. L-tryptophan transport (reversible)
   H+ [cytoplasm] + L-tryptophan [cytoplasm] + 1.53047 prot_P38084 [cytoplasm] => H+ [extracellular] + L-tryptophan [extracellular]
   Genes: BAP2 [YBR068C]

4770. L-tryptophan transport
   H+ [extracellular] + L-tryptophan [extracellular] + 1.5528 prot_P38085 [cytoplasm] => H+ [cytoplasm] + L-tryptophan [cytoplasm]
   Genes: TAT1 [YBR069C]

4771. L-tryptophan transport (reversible)
   H+ [cytoplasm] + L-tryptophan [cytoplasm] + 1.5528 prot_P38085 [cytoplasm] => H+ [extracellular] + L-tryptophan [extracellular]
   Genes: TAT1 [YBR069C]

4772. L-tryptophan transport
   H+ [extracellular] + L-tryptophan [extracellular] + 1.52134 prot_P41815 [cytoplasm] => H+ [cytoplasm] + L-tryptophan [cytoplasm]
   Genes: BAP3 [YDR046C]

4773. L-tryptophan transport (reversible)
   H+ [cytoplasm] + L-tryptophan [cytoplasm] + 1.52134 prot_P41815 [cytoplasm] => H+ [extracellular] + L-tryptophan [extracellular]
   Genes: BAP3 [YDR046C]

4774. L-tryptophan transport
   H+ [extracellular] + L-tryptophan [extracellular] + 1.48275 prot_P19145 [cytoplasm] => H+ [cytoplasm] + L-tryptophan [cytoplasm]
   Genes: GAP1 [YKR039W]

4775. L-tryptophan transport (reversible)
   H+ [cytoplasm] + L-tryptophan [cytoplasm] + 1.48275 prot_P19145 [cytoplasm] => H+ [extracellular] + L-tryptophan [extracellular]
   Genes: GAP1 [YKR039W]

4776. L-tryptophan transport
   H+ [extracellular] + L-tryptophan [extracellular] + 1.47706 prot_P38967 [cytoplasm] => H+ [cytoplasm] + L-tryptophan [cytoplasm]
   Genes: TAT2 [YOL020W]

4777. L-tryptophan transport (reversible)
   H+ [cytoplasm] + L-tryptophan [cytoplasm] + 1.47706 prot_P38967 [cytoplasm] => H+ [extracellular] + L-tryptophan [extracellular]
   Genes: TAT2 [YOL020W]

4778. tryptophan transport
   L-tryptophan [cytoplasm] => L-tryptophan [mitochondrion]

4779. nicotinate transport
   nicotinate [extracellular] + 1.35806 prot_P53322 [cytoplasm] => nicotinate [cytoplasm]
   Genes: TNA1 [YGR260W]

4780. nicotinate transport (reversible)
   nicotinate [cytoplasm] + 1.35806 prot_P53322 [cytoplasm] => nicotinate [extracellular]
   Genes: TNA1 [YGR260W]

4781. nicotinate transport
   H+ [cytoplasm] + nicotinate [cytoplasm] => H+ [mitochondrion] + nicotinate [mitochondrion]

4782. nicotinate transport (reversible)
   H+ [mitochondrion] + nicotinate [mitochondrion] => H+ [cytoplasm] + nicotinate [cytoplasm]

4783. pantothenate transport
   (R)-pantothenate [extracellular] + H+ [extracellular] + 1.31563 prot_P25621 [cytoplasm] => (R)-pantothenate [cytoplasm] + H+ [cytoplasm]
   Genes: FEN2 [YCR028C]

4784. pantothenate transport (reversible)
   (R)-pantothenate [cytoplasm] + H+ [cytoplasm] + 1.31563 prot_P25621 [cytoplasm] => (R)-pantothenate [extracellular] + H+ [extracellular]
   Genes: FEN2 [YCR028C]

4785. pentaprenyl diphosphate transport
   pentaprenyl diphosphate [cytoplasm] => pentaprenyl diphosphate [mitochondrion]

4786. pentaprenyl diphosphate transport (reversible)
   pentaprenyl diphosphate [mitochondrion] => pentaprenyl diphosphate [cytoplasm]

4787. potassium transport
   H+ [extracellular] + potassium [extracellular] + 1.58419 prot_Q04121 [cytoplasm] => H+ [cytoplasm] + potassium [cytoplasm]
   Genes: NHX1 [YDR456W]

4788. potassium transport (reversible)
   H+ [cytoplasm] + potassium [cytoplasm] + 1.58419 prot_Q04121 [cytoplasm] => H+ [extracellular] + potassium [extracellular]
   Genes: NHX1 [YDR456W]

4789. potassium transport
   H+ [extracellular] + potassium [extracellular] + 3.18593 prot_P12685 [cytoplasm] => H+ [cytoplasm] + potassium [cytoplasm]
   Genes: TRK1 [YJL129C]

4790. potassium transport (reversible)
   H+ [cytoplasm] + potassium [cytoplasm] + 3.18593 prot_P12685 [cytoplasm] => H+ [extracellular] + potassium [extracellular]
   Genes: TRK1 [YJL129C]

4791. Vacuolar cation-chloride cotransporter 1 (Vacuolar homolog of CCC family protein 1) (reversible), EC 3.6.3.7
   potassium [cytoplasm] + sodium [cytoplasm] + chloride [cytoplasm] + 0.198716 prot_P38329 [cytoplasm] => sodium [vacuole] + potassium [vacuole] + chloride [vacuole]
   Genes: VHC1 [YBR235W]

4792. Vacuolar cation-chloride cotransporter 1 (Vacuolar homolog of CCC family protein 1), EC 3.6.3.7
   sodium [vacuole] + potassium [vacuole] + chloride [vacuole] + 0.198716 prot_P38329 [cytoplasm] => potassium [cytoplasm] + sodium [cytoplasm] + chloride [cytoplasm]
   Genes: VHC1 [YBR235W]

4793. Anion/proton exchange transporter GEF1 (CLC protein GEF1) (ClC-A) (ClC-Y1) (Voltage-gated chloride channel) [Cleaved into: GEF1 N-terminal; GEF1 C-terminal] (reversible)
   chloride [cytoplasm] + 1.97814 prot_P37020 [cytoplasm] => chloride [Golgi]
   Genes: GEF1 [YJR040W]

4794. Anion/proton exchange transporter GEF1 (CLC protein GEF1) (ClC-A) (ClC-Y1) (Voltage-gated chloride channel) [Cleaved into: GEF1 N-terminal; GEF1 C-terminal]
   chloride [Golgi] + 1.97814 prot_P37020 [cytoplasm] => chloride [cytoplasm]
   Genes: GEF1 [YJR040W]

4795. chloride transport (reversible)
   chloride [cytoplasm] + 1.46856 prot_P53838 [cytoplasm] => chloride [extracellular]
   Genes: BOR1 [YNL275W]

4796. chloride transport
   chloride [extracellular] + 1.46856 prot_P53838 [cytoplasm] => chloride [cytoplasm]
   Genes: BOR1 [YNL275W]

4797. putrescine excretion
   putrescine [cytoplasm] + 1.56375 prot_P36029 [cytoplasm] => putrescine [extracellular]
   Genes: TPO5 [YKL174C] Closed in the default model.

4798. putrescine transport
   H+ [cytoplasm] + putrescine [extracellular] + 1.45149 prot_Q07824 [cytoplasm] => H+ [extracellular] + putrescine [cytoplasm]
   Genes: TPO1 [YLL028W]

4799. putrescine transport (reversible)
   H+ [extracellular] + putrescine [cytoplasm] + 1.45149 prot_Q07824 [cytoplasm] => H+ [cytoplasm] + putrescine [extracellular]
   Genes: TPO1 [YLL028W]

4800. putrescine transport
   H+ [cytoplasm] + putrescine [extracellular] + 1.65364 prot_Q12256 [cytoplasm] => H+ [extracellular] + putrescine [cytoplasm]
   Genes: TPO4 [YOR273C]

4801. putrescine transport (reversible)
   H+ [extracellular] + putrescine [cytoplasm] + 1.65364 prot_Q12256 [cytoplasm] => H+ [cytoplasm] + putrescine [extracellular]
   Genes: TPO4 [YOR273C]

4802. putrescine transport
   H+ [vacuole] + putrescine [cytoplasm] + 1.45149 prot_Q07824 [cytoplasm] => H+ [cytoplasm] + putrescine [vacuole]
   Genes: TPO1 [YLL028W]

4803. putrescine transport (reversible)
   H+ [cytoplasm] + putrescine [vacuole] + 1.45149 prot_Q07824 [cytoplasm] => H+ [vacuole] + putrescine [cytoplasm]
   Genes: TPO1 [YLL028W]

4804. putrescine transport
   H+ [vacuole] + putrescine [cytoplasm] + 1.65364 prot_Q12256 [cytoplasm] => H+ [cytoplasm] + putrescine [vacuole]
   Genes: TPO4 [YOR273C]

4805. putrescine transport (reversible)
   H+ [cytoplasm] + putrescine [vacuole] + 1.65364 prot_Q12256 [cytoplasm] => H+ [vacuole] + putrescine [cytoplasm]
   Genes: TPO4 [YOR273C]

4806. pyridoxine symport
   H+ [extracellular] + pyridoxine [extracellular] + 1.45768 prot_P53099 [cytoplasm] => H+ [cytoplasm] + pyridoxine [cytoplasm]
   Genes: TPN1 [YGL186C]

4807. pyridoxine symport (reversible)
   H+ [cytoplasm] + pyridoxine [cytoplasm] + 1.45768 prot_P53099 [cytoplasm] => H+ [extracellular] + pyridoxine [extracellular]
   Genes: TPN1 [YGL186C]

4808. spermidine excretion
   spermidine [cytoplasm] + 1.56375 prot_P36029 [cytoplasm] => spermidine [extracellular]
   Genes: TPO5 [YKL174C] Closed in the default model.

4809. spermidine transport
   H+ [cytoplasm] + spermidine [extracellular] + 1.51902 prot_P38090 [cytoplasm] => H+ [extracellular] + spermidine [cytoplasm]
   Genes: AGP2 [YBR132C]

4810. spermidine transport (reversible)
   H+ [extracellular] + spermidine [cytoplasm] + 1.51902 prot_P38090 [cytoplasm] => H+ [cytoplasm] + spermidine [extracellular]
   Genes: AGP2 [YBR132C]

4811. spermidine transport
   H+ [cytoplasm] + spermidine [extracellular] + 1.82062 prot_P33413 [cytoplasm] => H+ [extracellular] + spermidine [cytoplasm]
   Genes: DUR3 [YHL016C]

4812. spermidine transport (reversible)
   H+ [extracellular] + spermidine [cytoplasm] + 1.82062 prot_P33413 [cytoplasm] => H+ [cytoplasm] + spermidine [extracellular]
   Genes: DUR3 [YHL016C]

4813. spermidine transport
   H+ [cytoplasm] + spermidine [extracellular] + 1.48275 prot_P19145 [cytoplasm] => H+ [extracellular] + spermidine [cytoplasm]
   Genes: GAP1 [YKR039W]

4814. spermidine transport (reversible)
   H+ [extracellular] + spermidine [cytoplasm] + 1.48275 prot_P19145 [cytoplasm] => H+ [cytoplasm] + spermidine [extracellular]
   Genes: GAP1 [YKR039W]

4815. spermidine transport
   H+ [cytoplasm] + spermidine [extracellular] + 1.45149 prot_Q07824 [cytoplasm] => H+ [extracellular] + spermidine [cytoplasm]
   Genes: TPO1 [YLL028W]

4816. spermidine transport (reversible)
   H+ [extracellular] + spermidine [cytoplasm] + 1.45149 prot_Q07824 [cytoplasm] => H+ [cytoplasm] + spermidine [extracellular]
   Genes: TPO1 [YLL028W]

4817. spermidine transport
   H+ [cytoplasm] + spermidine [extracellular] + 1.65364 prot_Q12256 [cytoplasm] => H+ [extracellular] + spermidine [cytoplasm]
   Genes: TPO4 [YOR273C]

4818. spermidine transport (reversible)
   H+ [extracellular] + spermidine [cytoplasm] + 1.65364 prot_Q12256 [cytoplasm] => H+ [cytoplasm] + spermidine [extracellular]
   Genes: TPO4 [YOR273C]

4819. spermidine transport
   H+ [cytoplasm] + spermidine [extracellular] + 1.45334 prot_Q08986 [cytoplasm] => H+ [extracellular] + spermidine [cytoplasm]
   Genes: SAM3 [YPL274W]

4820. spermidine transport (reversible)
   H+ [extracellular] + spermidine [cytoplasm] + 1.45334 prot_Q08986 [cytoplasm] => H+ [cytoplasm] + spermidine [extracellular]
   Genes: SAM3 [YPL274W]

4821. spermidine transport
   H+ [vacuole] + spermidine [cytoplasm] + 1.45149 prot_Q07824 [cytoplasm] => H+ [cytoplasm] + spermidine [vacuole]
   Genes: TPO1 [YLL028W]

4822. spermidine transport (reversible)
   H+ [cytoplasm] + spermidine [vacuole] + 1.45149 prot_Q07824 [cytoplasm] => H+ [vacuole] + spermidine [cytoplasm]
   Genes: TPO1 [YLL028W]

4823. spermidine transport
   H+ [vacuole] + spermidine [cytoplasm] + 1.65364 prot_Q12256 [cytoplasm] => H+ [cytoplasm] + spermidine [vacuole]
   Genes: TPO4 [YOR273C]

4824. spermidine transport (reversible)
   H+ [cytoplasm] + spermidine [vacuole] + 1.65364 prot_Q12256 [cytoplasm] => H+ [vacuole] + spermidine [cytoplasm]
   Genes: TPO4 [YOR273C]

4825. spermine transport
   H+ [cytoplasm] + spermine [extracellular] + 1.5264 prot_P53283 [cytoplasm] => H+ [extracellular] + spermine [cytoplasm]
   Genes: TPO2 [YGR138C]

4826. spermine transport (reversible)
   H+ [extracellular] + spermine [cytoplasm] + 1.5264 prot_P53283 [cytoplasm] => H+ [cytoplasm] + spermine [extracellular]
   Genes: TPO2 [YGR138C]

4827. spermine transport
   H+ [cytoplasm] + spermine [extracellular] + 1.45149 prot_Q07824 [cytoplasm] => H+ [extracellular] + spermine [cytoplasm]
   Genes: TPO1 [YLL028W]

4828. spermine transport (reversible)
   H+ [extracellular] + spermine [cytoplasm] + 1.45149 prot_Q07824 [cytoplasm] => H+ [cytoplasm] + spermine [extracellular]
   Genes: TPO1 [YLL028W]

4829. spermine transport
   H+ [cytoplasm] + spermine [extracellular] + 1.65364 prot_Q12256 [cytoplasm] => H+ [extracellular] + spermine [cytoplasm]
   Genes: TPO4 [YOR273C]

4830. spermine transport (reversible)
   H+ [extracellular] + spermine [cytoplasm] + 1.65364 prot_Q12256 [cytoplasm] => H+ [cytoplasm] + spermine [extracellular]
   Genes: TPO4 [YOR273C]

4831. spermine transport
   H+ [cytoplasm] + spermine [extracellular] + 1.53717 prot_Q06451 [cytoplasm] => H+ [extracellular] + spermine [cytoplasm]
   Genes: TPO3 [YPR156C]

4832. spermine transport (reversible)
   H+ [extracellular] + spermine [cytoplasm] + 1.53717 prot_Q06451 [cytoplasm] => H+ [cytoplasm] + spermine [extracellular]
   Genes: TPO3 [YPR156C]

4833. spermine transport
   H+ [vacuole] + spermine [cytoplasm] + 1.5264 prot_P53283 [cytoplasm] => H+ [cytoplasm] + spermine [vacuole]
   Genes: TPO2 [YGR138C]

4834. spermine transport (reversible)
   H+ [cytoplasm] + spermine [vacuole] + 1.5264 prot_P53283 [cytoplasm] => H+ [vacuole] + spermine [cytoplasm]
   Genes: TPO2 [YGR138C]

4835. spermine transport
   H+ [vacuole] + spermine [cytoplasm] + 1.45149 prot_Q07824 [cytoplasm] => H+ [cytoplasm] + spermine [vacuole]
   Genes: TPO1 [YLL028W]

4836. spermine transport (reversible)
   H+ [cytoplasm] + spermine [vacuole] + 1.45149 prot_Q07824 [cytoplasm] => H+ [vacuole] + spermine [cytoplasm]
   Genes: TPO1 [YLL028W]

4837. spermine transport
   H+ [vacuole] + spermine [cytoplasm] + 1.65364 prot_Q12256 [cytoplasm] => H+ [cytoplasm] + spermine [vacuole]
   Genes: TPO4 [YOR273C]

4838. spermine transport (reversible)
   H+ [cytoplasm] + spermine [vacuole] + 1.65364 prot_Q12256 [cytoplasm] => H+ [vacuole] + spermine [cytoplasm]
   Genes: TPO4 [YOR273C]

4839. spermine transport
   H+ [vacuole] + spermine [cytoplasm] + 1.53717 prot_Q06451 [cytoplasm] => H+ [cytoplasm] + spermine [vacuole]
   Genes: TPO3 [YPR156C]

4840. spermine transport (reversible)
   H+ [cytoplasm] + spermine [vacuole] + 1.53717 prot_Q06451 [cytoplasm] => H+ [vacuole] + spermine [cytoplasm]
   Genes: TPO3 [YPR156C]

4841. succinate transport
   phosphate [mitochondrion] + succinate [cytoplasm] + 0.745077 prot_Q06143 [cytoplasm] => phosphate [cytoplasm] + succinate [mitochondrion]
   Genes: DIC1 [YLR348C]

4842. taurine transport
   taurine [cytoplasm] => taurine [extracellular]

4843. taurine transport (reversible)
   taurine [extracellular] => taurine [cytoplasm]

4844. urea transport
   2 H+ [extracellular] + urea [extracellular] + 1.82062 prot_P33413 [cytoplasm] => 2 H+ [cytoplasm] + urea [cytoplasm]
   Genes: DUR3 [YHL016C]

4845. urea transport (reversible)
   2 H+ [cytoplasm] + urea [cytoplasm] + 1.82062 prot_P33413 [cytoplasm] => 2 H+ [extracellular] + urea [extracellular]
   Genes: DUR3 [YHL016C]

4846. 2-methylbutanal transport
   2-methylbutanal [cytoplasm] => 2-methylbutanal [extracellular]